Vitamins and Cofactor Biosynthesis in an organism or community that the file does not name
Subsystem of E3R11_ (sirno/niche_expansion_data), a genome-scale metabolic model of an organism or community that the file does not name. It holds 5 reactions and 3 genes.
The model file names no subsystems; reactions are grouped by the subsystem or pathway that their identifiers have in BiGG, VMH, KEGG or MetaCyc, so a group may be only a fragment of its pathway.

- CoA + H2O => 2 H+ + Pantetheine 4'-phosphate + Adenosine 3',5'-bisphosphate in the cytosol. Acyl Carrier Protein Synthase (EC 3.6.1.-), encoded by SEED_fig_6666666_304737_peg_1046.
- 4-Amino-5-hydroxymethyl-2-methylpyrimidine + CTP => 4-Amino-2-methyl-5-phosphomethylpyrimidine + CDP + H+ in the cytosol. Hydroxymethylpyrimidine kinase (CTP), encoded by SEED_fig_6666666_304737_peg_2450.
- 4-Amino-5-hydroxymethyl-2-methylpyrimidine + UTP => 4-Amino-2-methyl-5-phosphomethylpyrimidine + H+ + UDP in the cytosol. Hydroxymethylpyrimidine kinase (UTP), encoded by SEED_fig_6666666_304737_peg_2450.
- 4-Amino-5-hydroxymethyl-2-methylpyrimidine + GTP => 4-Amino-2-methyl-5-phosphomethylpyrimidine + GDP + H+ in the cytosol. Hydroxymethylpyrimidine kinase (GTP), encoded by SEED_fig_6666666_304737_peg_2450.
- D-4'-Phosphopantothenate + CTP + L-Cysteine => N-((R)-4-Phosphopantothenoyl)-L-cysteine + CDP + H+ + Phosphate in the cytosol. Phosphopantothenate-cysteine ligase (EC 6.3.2.5), encoded by SEED_fig_6666666_304737_peg_532.

Genes: SEED_fig_6666666_304737_peg_1046, SEED_fig_6666666_304737_peg_2450, SEED_fig_6666666_304737_peg_532